Citrate cycle (TCA cycle) in an organism or community that the file does not name
Subsystem of TBhypo680 (celawson87/reverseEcology), a genome-scale metabolic model of an organism or community that the file does not name. It holds 11 reactions and 8 genes.
The model file names no subsystems; reactions are grouped by the subsystem or pathway that their identifiers have in BiGG, VMH, KEGG or MetaCyc, so a group may be only a fragment of its pathway.

1. Isocitrate:NADP+ oxidoreductase (decarboxylating) (rxn01387_c), EC 1.1.1.42
   NADP + Isocitrate ⇌ NADPH + H+ + Oxalosuccinate  (cytosol)
   Genes: TBhypo680_CDS_34

2. Oxalosuccinate:NADP+ oxidoreductase (decarboxylating) (rxn00199_c), EC 1.1.1.42, 4.1.1.-
   H+ + Oxalosuccinate → CO2 + 2-Oxoglutarate  (cytosol)
   Genes: TBhypo680_CDS_34

3. 2-Oxoglutarate:Thiamin diphosphate 2-oxidoreductase(decarboxylating (rxn00441_c), EC 1.2.4.2
   2-Oxoglutarate + TPP + H+ → CO2 + 3-Carboxy-1-hydroxypropyl-ThPP  (cytosol)
   Genes: TBhypo680_CDS_376

4. 3-Carboxy-1-hydroxypropyl-ThPP:lipoamde (rxn02376_c), EC 1.2.4.2
   Lipoamide + 3-Carboxy-1-hydroxypropyl-ThPP ⇌ TPP + S-Succinyldihydrolipoamide  (cytosol)
   Genes: TBhypo680_CDS_376

5. succinyl-CoA:enzyme N6-(dihydrolipoyl)lysine S-succinyltransferase (rxn01872_c), EC 2.3.1.61
   Succinyl-CoA + Dihydrolipoamide ⇌ CoA + S-Succinyldihydrolipoamide  (cytosol)
   Genes: TBhypo680_CDS_376

6. (S)-malate:NAD+ oxidoreductase (rxn00248_c), EC 1.1.1.299, 1.1.1.37
   NAD + L-Malate ⇌ NADH + Oxaloacetate + H+  (cytosol)
   Genes: TBhypo680_CDS_33

7. Citrate oxaloacetate-lyase ((pro-3S)-CH2COO- -> acetyl-CoA) (rxn00256_c), EC 2.3.3.1, 2.3.3.16, 2.3.3.3
   H2O + Acetyl-CoA + Oxaloacetate → CoA + H+ + Citrate  (cytosol)
   Genes: TBhypo680_CDS_851

8. citrate hydro-lyase (rxn00974_c), EC 4.2.1.3, 4.2.1.4
   Citrate ⇌ H2O + cis-Aconitate  (cytosol)
   Genes: unknown gene and TBhypo680_CDS_1253

9. isocitrate hydro-lyase (rxn01388_c), EC 4.2.1.3
   Isocitrate ⇌ H2O + cis-Aconitate  (cytosol)
   Genes: unknown gene and TBhypo680_CDS_1253

10. (S)-Malate hydro-lyase (rxn00799_c), EC 4.2.1.2
   L-Malate ⇌ H2O + Fumarate  (cytosol)
   Genes: TBhypo680_CDS_189

11. Succinate:CoA ligase (ADP-forming) (rxn00285_c), EC 6.2.1.5
   ATP + CoA + Succinate ⇌ ADP + Phosphate + Succinyl-CoA  (cytosol)
   Genes: TBhypo680_CDS_26 and TBhypo680_CDS_27

Genes: TBhypo680_CDS_34, TBhypo680_CDS_33, TBhypo680_CDS_1253, TBhypo680_CDS_376, TBhypo680_CDS_189, TBhypo680_CDS_851, TBhypo680_CDS_26, TBhypo680_CDS_27